# De Novo Triacylglycerol Biosynthesis TG(18:0/20:0/22:5(7Z,10Z,13Z,16Z,19Z)) (SMP0018345, PW019220)

Organism: Homo sapiens
Category: Metabolic

## Description
A triglyceride (TG, triacylglycerol, TAG, or triacylglyceride) is an ester derived from glycerol and three fatty acids. Triglycerides are the main constituents of body fat in humans and other animals, as well as vegetable fat. They are also present in the blood to enable the bidirectional transference of adipose fat and blood glucose from the liver, and are a major component of human skin oils. (Wikipedia) De novo biosynthesis of triglycerides is also known as the phosphatidic acid pathway, and it is mainly associated with the liver and adipose tissue. All membrane-localized enzymes are coloured dark green in the image. First, dihydroxyacetone phosphate (or glycerone phosphate) from glycolysis is used by the cytosolic enzyme glycerol-3-phosphate dehydrogenase [NAD(+)] to synthesize sn-glycerol 3-phosphate. Second, the mitochondrial outer membrane enzyme glycerol-3-phosphate acyltransferase esterifies an acyl-group to the sn-1 position of sn-glycerol 3-phosphate to form 1-acyl-sn-glycerol 3-phosphate (lysophosphatidic acid or LPA). The next three steps are localized to the endoplasmic reticulum membrane. The enzyme 1-acyl-sn-glycerol-3-phosphate acyltransferase converts LPA into phosphatidic acid (1,2-diacyl-sn-glycerol 3-phosphate) by esterifying an acyl-group to the sn-2 position of the glycerol backbone. Next, magnesium-dependent phosphatidate phosphatase catalyzes the conversion of phosphatidic acid into diacylglycerol. Last, the enzyme diacylglycerol O-acyltransferase synthesizes triacylglycerol from diacylglycerol and a fatty acyl-CoA.

## Proteins
Glycerol-3-phosphate acyltransferase 1, mitochondrial (GPAM, Q9HCL2); Glycerol-3-phosphate dehydrogenase [NAD(+)], cytoplasmic (GPD1, P21695); 1-acyl-sn-glycerol-3-phosphate acyltransferase alpha (AGPAT1, Q99943); Diacylglycerol O-acyltransferase 1 (DGAT1, O75907); Phosphatidate phosphatase LPIN1 (LPIN1, Q14693)

## Metabolites
Clupanodonoyl-CoA; Coenzyme A; DG(18:0/20:0/0:0); Dihydroxyacetone phosphate; Eicosanoyl-CoA; Glycerol 3-phosphate; Hydrogen Ion; LPA(18:0/0:0); NAD; NADH; PA(18:0/20:0); Phosphate; Stearoyl-CoA; TG(18:0/20:0/22:5(7Z,10Z,13Z,16Z,19Z)); Water

## Reactions and transport
1. NADH + Dihydroxyacetone phosphate + Hydrogen Ion => NAD + Glycerol 3-phosphate; enzyme: Glycerol-3-phosphate dehydrogenase [NAD(+)], cytoplasmic (GPD1)
2. Stearoyl-CoA + Glycerol 3-phosphate => Coenzyme A + LPA(18:0/0:0); enzyme: Glycerol-3-phosphate acyltransferase 1, mitochondrial (GPAM)
3. Eicosanoyl-CoA + LPA(18:0/0:0) => Coenzyme A + PA(18:0/20:0); enzyme: 1-acyl-sn-glycerol-3-phosphate acyltransferase alpha (AGPAT1)
4. PA(18:0/20:0) + Water => DG(18:0/20:0/0:0) + Phosphate; enzyme: Phosphatidate phosphatase LPIN1 (LPIN1)
5. Clupanodonoyl-CoA + DG(18:0/20:0/0:0) => Coenzyme A + TG(18:0/20:0/22:5(7Z,10Z,13Z,16Z,19Z)); enzyme: Diacylglycerol O-acyltransferase 1 (DGAT1)

## Linked pathways
Glycolysis via Dihydroxyacetone phosphate

## References
PMID 18238778, PMID 21873652, PMID 16214399, PMID 8944226, PMID 24549054, PMID 7772607, PMID 14702039, PMID 17974005